Core_model_1_0_0_alpha (Toepfer-Lab/C3-C4_spectrum): formylTHFbiosynthesisI, formylTHFbiosynthesisII, folatetransformations, glycinebiosynthesisI, purinedegradationII(anaerobic), folatepolyglutamylationI, photorespiration
Organism: an organism or community that the file does not name
3 reactions.

1. GLYOHMETRANS-RXN:NIL (GLYOHMETRANS_RXN_c), EC 2.1.2.1
   L-Serine + Tetrahydrofolate <=> Glycine + H2O + METHYLENE-THF  (cytoplasm)

2. GLYOHMETRANS-RXN:NIL (GLYOHMETRANS_RXN_m), EC 2.1.2.1
   L-Serine + Tetrahydrofolate <=> METHYLENE-THF + Glycine + H2O  (mitochondrion)

3. GLYOHMETRANS-RXN:NIL (GLYOHMETRANS_RXN_p), EC 2.1.2.1
   Tetrahydrofolate + L-Serine <=> Glycine + H2O + METHYLENE-THF  (plastid)